A KEGG organism pathway
Organism: Helicobacter pylori oki422 (Prokaryotes > Bacteria > Campylobacterota > Helicobacter)
Derived from the reference map by orthology, which does not show that the pathway is active here.

Reaction sequence 1 (genes listed for only part of it)
Step 1: L-Aspartate => Iminoaspartate. Reaction R00481 or R07410 or R07407. No gene is listed for this step.
Step 2: Iminoaspartate => Quinolinate. Quinolinate + 2 H2O + Orthophosphate <=> Iminoaspartate + Glycerone phosphate (R04292, EC 2.5.1.72). Catalysed by quinolinate synthase: HPOKI422_00485.
Step 3: Quinolinate => Nicotinate D-ribonucleotide. Nicotinate D-ribonucleotide + Diphosphate + CO2 <=> Quinolinate + 5-Phospho-alpha-D-ribose 1-diphosphate (R03348, EC 2.4.2.19). Catalysed by nicotinate-nucleotide pyrophosphorylase (carboxylating): HPOKI422_00490.
Step 4: Nicotinate D-ribonucleotide <=> Deamino-NAD+. ATP + Nicotinate D-ribonucleotide <=> Diphosphate + Deamino-NAD+ (R03005, EC 2.7.7.18). Catalysed by nicotinate-nucleotide adenylyltransferase: HPOKI422_07095.
Step 5: Deamino-NAD+ => NAD+. ATP + Deamino-NAD+ + Ammonia <=> AMP + Diphosphate + NAD+ (R00189, EC 6.3.1.5). Catalysed by NAD+ synthase: HPOKI422_01950.

Further reactions
  Nicotinate D-ribonucleotide => Nicotinate D-ribonucleoside. Nicotinate D-ribonucleotide + H2O <=> Nicotinate D-ribonucleoside + Orthophosphate (R03346, EC 3.1.3.5). Catalysed by 5'/3'-nucleotidase: HPOKI422_04870.
  Nicotinate D-ribonucleoside <=> Nicotinate. Nicotinate D-ribonucleoside + Orthophosphate <=> Nicotinate + alpha-D-Ribose 1-phosphate + H+ (R02295, EC 2.4.2.1). Catalysed by purine-nucleoside phosphorylase: deoD (HPOKI422_06245).
  Nicotinamide D-ribonucleotide <=> NAD+. ATP + Nicotinamide D-ribonucleotide <=> Diphosphate + NAD+ (R00137, EC 2.7.7.18). Catalysed by nicotinate-nucleotide adenylyltransferase: HPOKI422_07095.
  NAD+ => NADP+. ATP + NAD+ <=> ADP + NADP+ (R00104, EC 2.7.1.23). Catalysed by NAD+ kinase: HPOKI422_07860.
  NAD+ => Nicotinamide. NAD+ + Histone N6-acetyl-L-lysine + H2O <=> Nicotinamide + Histone-L-lysine + O-Acetyl-ADP-ribose + H+ (R10633, EC 2.3.1.286). Catalysed by NAD-dependent protein deacetylase/lipoamidase: HPOKI422_06715.
  NAD+ => Nicotinamide. NAD+ + Protein N6-acetyl-L-lysine + H2O <=> Nicotinamide + Protein lysine + O-Acetyl-ADP-ribose + H+ (R10634, EC 2.3.1.286). Catalysed by NAD-dependent protein deacetylase/lipoamidase: HPOKI422_06715.
  Nicotinamide D-ribonucleotide => Nicotinamide-beta-riboside. Nicotinamide D-ribonucleotide + H2O <=> Nicotinamide-beta-riboside + Orthophosphate (R02323, EC 3.1.3.5). Catalysed by 5'/3'-nucleotidase: HPOKI422_04870.
  Nicotinamide-beta-riboside <=> Nicotinamide. Nicotinamide-beta-riboside + Orthophosphate <=> Nicotinamide + alpha-D-Ribose 1-phosphate (R02294, EC 2.4.2.1). Catalysed by purine-nucleoside phosphorylase: deoD.

This pathway is Nicotinate and nicotinamide metabolism - Helicobacter pylori oki422.
KEGG pathway hpyf00760
Class: Metabolism > Metabolism of cofactors and vitamins
